Organism: Bos taurus
Category: Metabolic
Propagated by homology from PW040270

Reactions and transport
1. NADH + Dihydroxyacetone phosphate + Hydrogen Ion => NAD + Glycerol 3-phosphate; catalysed by Glycerol-3-phosphate dehydrogenase [NAD(+)], cytoplasmic (GPD1)
2. Anteisopentacosanoyl-CoA + Glycerol 3-phosphate => Coenzyme A + LPA(a-25:0/0:0); catalysed by Dihydroxyacetone phosphate acyltransferase (GNPAT)
3. Transport: LPA(a-25:0/0:0) [Mitochondrial Outer Membrane] => LPA(a-25:0/0:0) [Endoplasmic Reticulum Membrane]
4. LPA(a-25:0/0:0) + Isopentadecanoyl-CoA => Coenzyme A + PA(a-25:0/i-15:0); catalysed by 1-acyl-sn-glycerol-3-phosphate acyltransferase alpha (AGPAT1)
5. Water + PA(a-25:0/i-15:0) => DG(a-25:0/i-15:0/0:0) + Phosphate; catalysed by Lipin 1 (LPIN1)
6. Isohexadecanoyl-CoA + DG(a-25:0/i-15:0/0:0) => Coenzyme A + TG(a-25:0/i-15:0/i-16:0); catalysed by Diacylglycerol O-acyltransferase 1 (DGAT1)

Linked pathways
Glycolysis via Dihydroxyacetone phosphate

Proteins
Glycerol-3-phosphate dehydrogenase [NAD(+)], cytoplasmic (GPD1, Q5EA88); Dihydroxyacetone phosphate acyltransferase (GNPAT, A4IF87); Lipin 1 (LPIN1, E1BPE8); Diacylglycerol O-acyltransferase 1 (DGAT1, Q8MK44); 1-acyl-sn-glycerol-3-phosphate acyltransferase alpha (AGPAT1, Q95JH2)

Metabolites
Anteisopentacosanoyl-CoA; Coenzyme A; DG(a-25:0/i-15:0/0:0); Dihydroxyacetone phosphate; Glycerol 3-phosphate; Hydrogen Ion; Isohexadecanoyl-CoA; Isopentadecanoyl-CoA; LPA(a-25:0/0:0); NAD; NADH; PA(a-25:0/i-15:0); Phosphate; TG(a-25:0/i-15:0/i-16:0); Water

Summary
A triglyceride (TG, triacylglycerol, TAG, or triacylglyceride) is an ester derived from glycerol and three fatty acids. Triglycerides are the main constituents of body fat in humans and other animals, as well as vegetable fat. They are also present in the blood to enable the bidirectional transference of adipose fat and blood glucose from the liver, and are a major component of human skin oils (Wikipedia). De novo biosynthesis of triglycerides is also known as the phosphatidic acid pathway, and it is mainly associated with the liver and adipose tissue. All membrane-localized enzymes are coloured dark green in the image. First, dihydroxyacetone phosphate (or glycerone phosphate) from glycolysis is used by the cytosolic enzyme glycerol-3-phosphate dehydrogenase [NAD(+)] to synthesize sn-glycerol 3-phosphate. Second, the mitochondrial outer membrane enzyme glycerol-3-phosphate acyltransferase esterifies an acyl-group to the sn-1 position of sn-glycerol 3-phosphate to form 1-acyl-sn-glycerol 3-phosphate (lysophosphatidic acid or LPA). The next three steps are localized to the endoplasmic reticulum membrane. The enzyme 1-acyl-sn-glycerol-3-phosphate acyltransferase converts LPA into phosphatidic acid (1,2-diacyl-sn-glycerol 3-phosphate) by esterifying an acyl-group to the sn-2 position of the glycerol backbone. Next, magnesium-dependent phosphatidate phosphatase catalyzes the conversion of phosphatidic acid into diacylglycerol. Last, the enzyme diacylglycerol O-acyltransferase synthesizes triacylglycerol from diacylglycerol and a fatty acyl-CoA.

References
PMID 8944226

Pathway: De Novo Triacylglycerol Biosynthesis TG(a-25:0/i-15:0/i-16:0) (SMP0110900, PW111943)